Cyanoamino acid metabolism in Klebsiella aerogenes (metagenomic species pangenome msp_0157)
Subsystem of Gut microbiome atlas model msp_0157, a genome-scale metabolic model of Klebsiella aerogenes (metagenomic species pangenome msp_0157). It holds 5 reactions.
The model file names no subsystems; reactions are grouped by the subsystem or pathway that their identifiers have in BiGG, VMH, KEGG or MetaCyc, so a group may be only a fragment of its pathway.

1. gamma-Amino-gamma-cyanobutanoate aminohydrolase (rxn01377), EC 3.5.5.1
   NH3 + L-Glutamate => 2 H2O + H+ + 4-Amino-4-cyanobutanoic acid  (cytosol)

2. amygdalin beta-glucosidase (rxn02139), EC 3.2.1.117
   H2O + (R)-Amygdalin => D-Glucose + (R)-Prunasin  (cytosol)

3. (R)-Prunasin beta-D-glucohydrolase (rxn01860), EC 3.2.1.118
   H2O + (R)-Prunasin => D-Glucose + Mandelonitrile  (cytosol)

4. alpha-Aminopropiononitrile aminohydrolase (rxn02525), EC 3.5.5.1
   NH3 + Alanine => 2 H2O + H+ + alpha-Aminopropiononitrile  (cytosol)

5. nitrilase (rxn09519), EC 3.5.5.1
   NH3 + L-Alanine => 2 H2O + H+ + alpha-Aminopropiononitrile  (cytosol)